pyrimidine deoxyribonucleotide phosphorylation in Bifidobacterium animalis
Subsystem of YL2 (AGStecher/OMM12-Resource), a genome-scale metabolic model of Bifidobacterium animalis. It holds 14 reactions and 1 gene.

1. ATP:2'-deoxy-5-hydroxymethylcytidine-5'-diphosphate phosphotransferase, EC 2.7.4.6
   ATP + 2'-Deoxy-5-hydroxymethylcytidine-5'-diphosphate <=> ADP + 2'-Deoxy-5-hydroxymethylcytidine-5'-triphosphate  (cytosol)
   KEGG R00139; MetaNetX MNXR106405

2. ATP:UDP phosphotransferase, EC 2.7.4.6
   ATP + UDP <=> ADP + UTP  (cytosol)
   KEGG R00156; MetaNetX MNXR101935

3. ATP:GDP phosphotransferase, EC 2.7.4.6
   ATP + GDP <=> ADP + GTP  (cytosol)
   KEGG R00330; MetaNetX MNXR96119

4. ATP:nucleoside-diphosphate phosphotransferase, EC 2.7.4.6
   ATP + NDP <=> ADP + NTP  (cytosol)
   KEGG R00331; MetaNetX MNXR106478

5. ATP:CDP phosphotransferase, EC 2.7.4.6
   ATP + CDP <=> ADP + CTP  (cytosol)
   KEGG R00570; MetaNetX MNXR101936

6. ATP:IDP phosphotransferase, EC 2.7.4.6
   ATP + IDP <=> ADP + ITP  (cytosol)
   KEGG R00722; MetaNetX MNXR101941

7. ATP:dADP phosphotransferase, EC 2.7.4.6
   ATP + dADP <=> ADP + dATP  (cytosol)
   KEGG R01137; MetaNetX MNXR101940

8. ATP:dGDP phosphotransferase, EC 2.7.4.6
   ATP + dGDP <=> ADP + dGTP  (cytosol)
   KEGG R01857; MetaNetX MNXR96118

9. ATP:dTMP phosphotransferase, EC 2.7.4.12, 2.7.4.13, 2.7.4.9
   H+ + ATP + dTMP <=> ADP + dTDP  (cytosol)
   Genes: QQQ89743_1
   KEGG R02094; MetaNetX MNXR97804

10. ATP:dTDP phosphotransferase, EC 2.7.4.6
   ATP + dTDP <=> ADP + TTP  (cytosol)
   KEGG R02093; MetaNetX MNXR101937

11. ATP:dUMP phosphotransferase, EC 2.7.4.12, 2.7.4.13, 2.7.4.9
   H+ + ATP + dUMP <=> ADP + dUDP  (cytosol)
   Genes: QQQ89743_1
   KEGG R02098; MetaNetX MNXR105160

12. ATP:dUDP phosphotransferase, EC 2.7.4.6
   ATP + dUDP <=> ADP + dUTP  (cytosol)
   KEGG R02331; MetaNetX MNXR101938

13. ATP:dCDP phosphotransferase, EC 2.7.4.6
   ATP + dCDP <=> ADP + dCTP  (cytosol)
   KEGG R02326; MetaNetX MNXR101939

14. ATP:dIDP phosphotransferase, EC 2.7.4.6
   ATP + dIDP <=> ADP + dITP  (cytosol)
   KEGG R03530; MetaNetX MNXR101934